One subsystem of SYN (opencobra/COBRA.papers), a genome-scale metabolic model of Homo sapiens: 15 reactions and 18 genes.

1. D-3-Amino-Isobutanoate:Pyruvate Aminotransferase, Mitochondrial, EC 2.6.1.40
   Pyruvate + D-3-Amino-Isobutanoate <=> 2-Methyl-3-Oxopropanoate + L-Alanine  (mitochondrion)
   Genes: AGXT2
   Evidence: PMID 5773299

2. (R)-3-Amino-2-Methylpropanoate:2-Oxoglutarate Aminotransferase, EC 2.6.1.22
   2-Oxoglutarate + D-3-Amino-Isobutanoate <=> 2-Methyl-3-Oxopropanoate + L-Glutamate  (mitochondrion)
   Genes: ABAT
   Evidence: PMID 5773299

3. Dihydropyrimidinase (5, 6-Dihydrouracil), EC 3.5.2.2
   H2O + 5,6-Dihydrouracil => H+ + N-Carbamoyl-Beta-Alaninate  (cytosol)
   Genes: DPYS or DPYSL3 or DPYSL2
   Evidence: PMID 8973361

4. Dihydropyrimidinase (Dihydrothymine), EC 3.5.2.2
   H2O + 5,6-Dihydrothymine => H+ + 3-Ureidoisobutyrate  (cytosol)
   Genes: DPYS
   Note: Also acts on dihydrothymine and hydantoin. Found not specific evidence in PubMed, but Dihydropyrimidinase is supposed to be in cytosol and catalyze this reaction. Old information

5. Dihydrouracil Dehydrogenase (NADP), EC 1.3.1.2
   NADP+ + 5,6-Dihydrouracil <=> H+ + NADPH + Uracil  (cytosol)
   Genes: DPYD
   Evidence: PMID 1512248, 8221682
   Note: _01-26-05 IT based on Lu et al., JBC,1992,24,17102-17109

6. Pyrimidine-Nucleoside Phosphorylase (Uracil), EC 2.4.2.2
   Orthophosphate + Uridine <=> Uracil + Alpha-D-Ribose 1-Phosphate  (cytosol)
   Genes: UPP1 or UPP2 or UPP1
   Evidence: PMID 11278417, 12084455, 12849978, 7488099
   Note: JLR- added reversible form of PYNP2

7. Dihydrothymin Dehydrogenase (NADP), EC 1.3.1.2
   NADP+ + 5,6-Dihydrothymine <=> H+ + NADPH + Thymine  (cytosol)
   Genes: DPYD
   Evidence: PMID 1512248, 8221682
   Note: _01-26-05 IT based on Lu et al., JBC,1992,24,17102-17109

8. Thymidine Phosphorylase, EC 2.4.2.4
   Orthophosphate + Thymidine <=> 2-Deoxy-D-Ribose 1-Phosphate + Thymine  (cytosol)
   Genes: TYMP
   Evidence: PMID 7028324, 718961, 9693094

9. 2-Deoxy-D-Ribose 1-Phosphate Phosphorylase, EC 3.1.3.10
   H2O + 2-Deoxy-D-Ribose 1-Phosphate => Orthophosphate + 2-Deoxy-D-Ribose  (cytosol)
   Evidence: PMID 9693094

10. 5, 6-Dihydrothymine:NAD+ Oxidoreductase, EC 1.3.1.1
   H+ + NADH + Thymine => NAD+ + 5,6-Dihydrothymine  (mitochondrion)
   Evidence: PMID 1260500, 8615641

11. 5'-Nucleotidase (UMP), EC 3.1.3.5
   H2O + Uridine-5'-Monophosphate => Orthophosphate + Uridine  (cytosol)
   Genes: NT5C3A
   Evidence: PMID 11795870
   Note: Wide specificity for 5'-nucleotides Also see EC 3.1.3.31

12. 5'-Nucleotidase (CMP), EC 3.1.3.5
   H2O + Cytidine 5'-Monophosphate => Orthophosphate + Cytidine  (cytosol)
   Genes: NT5C3A or NT5C2 or NT5C1A or NT5C or NT5E or NT5C1B
   Evidence: PMID 11795870
   Note: Wide specificity for 5'-nucleotides Also see EC 3.1.3.31

13. ATP:Deoxycitidine 5-Phosphotransferase, EC 2.7.1.74
   ATP + Deoxycytidine => H+ + ADP + Deoxycytidylic Acid  (cytosol)
   Genes: DCK
   Evidence: PMID 12036920, 1657002, 213049, 8399394, 9342341, 9593124

14. 5'-Nucleotidase (dCMP), EC 3.1.3.5
   H2O + Deoxycytidylic Acid => Orthophosphate + Deoxycytidine  (cytosol)
   Genes: NT5C1B or NT5C or NT5C1B or GUCA1A or NT5C1A or NT5C3A or NT5E
   Evidence: PMID 11133996
   Note: Wide specificity for 5'-nucleotides Also see EC 3.1.3.31

15. DCMP Deaminase, EC 3.5.4.12
   H2O + H+ + Deoxycytidylic Acid <=> Ammonium + Deoxyuridine-5'-Monophosphate  (cytosol)
   Genes: DCTD
   Evidence: PMID 7642519, 7685356

Genes: AGXT2, DPYS, DPYSL3, DPYSL2, DPYD, UPP1, UPP2, TYMP, DCK, ABAT, NT5C3A, NT5C2, NT5C1A, NT5C, NT5E, NT5C1B, GUCA1A, DCTD

Subsystem: Pyrimidine catabolism